Metabolic pathways - Chlamydia caviae (part 3 of 3)
KEGG pathway cca01100
Organism: Chlamydia caviae (Prokaryotes > Bacteria > Chlamydiota > Chlamydia)
Genes are placed on KEGG's reference pathway by orthology. The organism may not use every step.

Further reactions:
* Indoleglycerol phosphate <=> L-Tryptophan. L-Serine + Indoleglycerol phosphate <=> L-Tryptophan + D-Glyceraldehyde 3-phosphate + H2O (R02722, EC 4.2.1.20). Catalysed by tryptophan synthase alpha chain: trpA; tryptophan synthase beta chain: trpB-1, trpB-2.
* (2R)-3-Sulfolactate <=> 3-Sulfopyruvate. (2R)-3-Sulfolactate + NAD+ <=> 3-Sulfopyruvate + NADH + H+ (R07136, EC 1.1.1.37). Catalysed by malate dehydrogenase: mdh.
* L-Tyrosine <=> 3-(4-Hydroxyphenyl)pyruvate. L-Tyrosine + 2-Oxoglutarate <=> 3-(4-Hydroxyphenyl)pyruvate + L-Glutamate (R00734, EC 2.6.1.1). Catalysed by aspartate aminotransferase: CCA_00005.
* Dephospho-CoA <=> CoA. ATP + Dephospho-CoA <=> ADP + CoA (R00130, EC 2.7.1.24). Catalysed by dephospho-CoA kinase: CCA_00129.
* N-Acetyl-alpha-D-galactosamine 1-phosphate <=> UDP-N-acetyl-D-galactosamine. UTP + N-Acetyl-alpha-D-galactosamine 1-phosphate <=> Diphosphate + UDP-N-acetyl-D-galactosamine (R10183, EC 2.7.7.83). Catalysed by UDP-N-acetylglucosamine/UDP-N-acetylgalactosamine diphosphorylase: CCA_00911.
* L-Arginine <=> Agmatine. L-Arginine <=> Agmatine + CO2 (R00566, EC 4.1.1.19). Catalysed by arginine decarboxylase: CCA_00730.
* Sulfite <=> Hydrogen sulfide. Hydrogen sulfide + 3 NADP+ + 3 H2O <=> Sulfite + 3 NADPH + 3 H+ (R00858, EC 1.8.1.2). Catalysed by sulfite reductase (NADPH) flavoprotein alpha-component: CCA_00194.
* Dihydrolipoylprotein <=> Lipoylprotein. Dihydrolipoylprotein + NAD+ <=> Lipoylprotein + NADH + H+ (R03815, EC 1.8.1.4). Catalysed by dihydrolipoyl dehydrogenase: CCA_00933.
* Phenylpyruvate <=> L-Phenylalanine. L-Phenylalanine + 2-Oxoglutarate <=> Phenylpyruvate + L-Glutamate (R00694, EC 2.6.1.1). Catalysed by aspartate aminotransferase: CCA_00005.
* Starch <=> D-Glucose 1-phosphate. Starch + Orthophosphate <=> Amylose + D-Glucose 1-phosphate (R02111, EC 2.4.1.1). Catalysed by glycogen phosphorylase: glgP (CCA_00475); 4-alpha-glucanotransferase: malQ (CCA_00456).
* D-Ribose 5-phosphate <=> 5-Phospho-alpha-D-ribose 1-diphosphate. ATP + D-Ribose 5-phosphate <=> AMP + 5-Phospho-alpha-D-ribose 1-diphosphate (R01049, EC 2.7.6.1). Catalysed by ribose-phosphate pyrophosphokinase: prsA (CCA_00569).
* 2-Oxoadipate <=> Glutaryl-CoA. 2-Oxoadipate + CoA + NAD+ <=> Glutaryl-CoA + CO2 + NADH + H+ (R01933, EC 1.2.1.-). Catalysed by dihydrolipoyl dehydrogenase: CCA_00933; 2-oxoglutarate dehydrogenase E2 component (dihydrolipoamide succinyltransferase): CCA_00218, sucB.
* Malonyl-[acyl-carrier protein] + Hexadecanoyl-[acp] <=> 3-Oxostearoyl-[acp]. Hexadecanoyl-[acp] + Malonyl-[acyl-carrier protein] <=> 3-Oxostearoyl-[acp] + Acyl-carrier protein + CO2 (R07762, EC 2.3.1.179). Catalysed by 3-oxoacyl-[acyl-carrier-protein] synthase II: fabF.
* 3-Oxostearoyl-[acp] <=> (3R)-3-Hydroxyoctadecanoyl-[acyl-carrier protein]. 3-Oxostearoyl-[acp] + NADPH + H+ <=> (3R)-3-Hydroxyoctadecanoyl-[acyl-carrier protein] + NADP+ (R07763, EC 1.1.1.100). Catalysed by 3-oxoacyl-[acyl-carrier protein] reductase: fabG, CCA_00719.
* (3R)-3-Hydroxyoctadecanoyl-[acyl-carrier protein] <=> (2E)-Octadecenoyl-[acp]. (3R)-3-Hydroxyoctadecanoyl-[acyl-carrier protein] <=> (2E)-Octadecenoyl-[acp] + H2O (R07764, EC 2.3.1.-, 4.2.1.-). Catalysed by 3-hydroxyacyl-[acyl-carrier-protein] dehydratase: fabZ.
* (2E)-Octadecenoyl-[acp] <=> Octadecanoyl-[acyl-carrier protein]. (2E)-Octadecenoyl-[acp] + NADH + H+ <=> Octadecanoyl-[acyl-carrier protein] + NAD+ (R07765, EC 1.3.1.9). Catalysed by enoyl-[acyl-carrier protein] reductase I: fabI.
* Octanoic acid <=> [Lipoyl-carrier protein E2]-N6-octanoyl-L-lysine. ATP + Octanoic acid + Lipoyl-carrier protein E2 <=> [Lipoyl-carrier protein E2]-N6-octanoyl-L-lysine + AMP + Diphosphate (R12429, EC 6.3.1.20). Catalysed by lipoate---protein ligase: CCA_00122, CCA_00356.
* CoA <=> Acyl-carrier protein. CoA + Apo-[acyl-carrier protein] <=> Adenosine 3',5'-bisphosphate + Acyl-carrier protein (R01625, EC 2.7.8.7). Catalysed by holo-[acyl-carrier protein] synthase: acpS (CCA_00469).
* (4R)-4-Hydroxy-2-oxoglutarate <=> L-erythro-4-Hydroxyglutamate. L-erythro-4-Hydroxyglutamate + 2-Oxoglutarate <=> (4R)-4-Hydroxy-2-oxoglutarate + L-Glutamate (R05052, EC 2.6.1.1). Catalysed by aspartate aminotransferase: CCA_00005.
* alpha-D-Ribose 1,2-cyclic phosphate 5-phosphate <=> D-Ribose 1,5-bisphosphate. alpha-D-Ribose 1,2-cyclic phosphate 5-phosphate + H2O <=> D-Ribose 1,5-bisphosphate (R10205, EC 3.1.4.55). Catalysed by phosphoribosyl 1,2-cyclic phosphate phosphodiesterase: CCA_00264.
* Pyruvate <=> Acetyl-CoA. Pyruvate + CoA + NAD+ <=> Acetyl-CoA + CO2 + NADH + H+ (R00209, EC 1.2.1.104). Catalysed by pyruvate dehydrogenase E1 component subunit alpha: pdhA (CCA_00478); pyruvate dehydrogenase E1 component subunit beta: pdhB (CCA_00477); dihydrolipoyl dehydrogenase: CCA_00933; pyruvate dehydrogenase E2 component (dihydrolipoyllysine-residue acetyltransferase): pdhC (CCA_00476).
* L-Cysteate <=> 3-Sulfopyruvate. L-Cysteate + 2-Oxoglutarate <=> 3-Sulfopyruvate + L-Glutamate (R02433, EC 2.6.1.1). Catalysed by aspartate aminotransferase: CCA_00005.
* D-Alanine <=> D-Alanyl-D-alanine. ATP + 2 D-Alanine <=> ADP + Orthophosphate + D-Alanyl-D-alanine (R01150, EC 6.3.2.4). Catalysed by D-alanine-D-alanine ligase: murC_ddlA (CCA_00863).
* 3-Sulfinylpyruvate <=> 3-Sulfino-L-alanine. 3-Sulfino-L-alanine + 2-Oxoglutarate <=> 3-Sulfinylpyruvate + L-Glutamate (R02619, EC 2.6.1.1). Catalysed by aspartate aminotransferase: CCA_00005.
* L-Cysteine + [Enzyme]-cysteine <=> [Enzyme]-S-sulfanylcysteine. [Enzyme]-cysteine + L-Cysteine <=> [Enzyme]-S-sulfanylcysteine + L-Alanine (R07460, EC 2.8.1.7). Catalysed by cysteine desulfurase: CCA_00400, CCA_00905.
* Mercaptopyruvate <=> L-Cysteine. L-Cysteine + 2-Oxoglutarate <=> Mercaptopyruvate + Glutamate (R00896, EC 2.6.1.1). Catalysed by aspartate aminotransferase: CCA_00005.
* Phosphoenolpyruvate <=> Pyruvate. Nucleoside triphosphate + Pyruvate <=> NDP + Phosphoenolpyruvate (R02320, EC 2.7.1.40). Catalysed by pyruvate kinase: pyk.
* 2-Oxoglutarate <=> Succinyl-CoA. 2-Oxoglutarate + CoA + NAD+ <=> Succinyl-CoA + CO2 + NADH + H+ (R08549, EC 1.2.1.105). Catalysed by 2-oxoglutarate dehydrogenase E1 component: sucA; dihydrolipoyl dehydrogenase: CCA_00933; 2-oxoglutarate dehydrogenase E2 component (dihydrolipoamide succinyltransferase): CCA_00218, sucB.
* Itaconate <=> Itaconyl-CoA. ATP + Itaconate + CoA <=> ADP + Orthophosphate + Itaconyl-CoA (R02404, EC 6.2.1.5). Catalysed by succinyl-CoA synthetase alpha subunit: sucD; succinyl-CoA synthetase beta subunit: sucC.
* D-Fructose 6-phosphate <=> D-Fructose 1,6-bisphosphate. Diphosphate + D-Fructose 6-phosphate <=> Orthophosphate + D-Fructose 1,6-bisphosphate (R00764, EC 2.7.1.90). Catalysed by diphosphate-dependent phosphofructokinase: CCA_00610.
* GDP <=> GTP. GTP + Pyruvate <=> GDP + Phosphoenolpyruvate (R00430, EC 2.7.1.40). Catalysed by pyruvate kinase: pyk.
* Xanthosine 5'-phosphate <=> Xanthosine. Xanthosine 5'-phosphate + H2O <=> Xanthosine + Orthophosphate (R02719, EC 3.1.3.5). Catalysed by 5'/3'-nucleotidase: CCA_00519, CCA_00520.
* dGTP <=> dGMP. dGTP + H2O <=> dGMP + Diphosphate (R01855, EC 3.6.1.-). Catalysed by XTP/dITP diphosphohydrolase: CCA_00982.
* Deoxyguanosine <=> dGMP. dGMP + H2O <=> Deoxyguanosine + Orthophosphate (R01968, EC 3.1.3.5). Catalysed by 5'/3'-nucleotidase: CCA_00519, CCA_00520.
* Dihydrofolate <=> Folate. Dihydrofolate + NAD+ <=> Folate + NADH + H+ (R02235, EC 1.5.1.3). Catalysed by dihydrofolate reductase: folA.
* Folate <=> Tetrahydrofolate. Tetrahydrofolate + 2 NAD+ <=> Folate + 2 NADH + 2 H+ (R00937, EC 1.5.1.3). Catalysed by dihydrofolate reductase: folA.
* Folinic acid <=> 5,10-Methenyltetrahydrofolate. ATP + Folinic acid + H+ <=> ADP + Orthophosphate + 5,10-Methenyltetrahydrofolate (R02301, EC 6.3.3.2). Catalysed by 5-formyltetrahydrofolate cyclo-ligase: CCA_00994.
* Tetrahydrofolate <=> 10-Formyltetrahydrofolate. L-Methionyl-tRNA + 10-Formyltetrahydrofolate <=> Tetrahydrofolate + N-Formylmethionyl-tRNA (R03940, EC 2.1.2.9). Catalysed by methionyl-tRNA formyltransferase: fmt (CCA_00091).
* Folate <=> Tetrahydrofolate. Tetrahydrofolate + 2 NADP+ <=> Folate + 2 NADPH + 2 H+ (R00940, EC 1.5.1.3). Catalysed by dihydrofolate reductase: folA.
* Dihydrofolate <=> Folate. Dihydrofolate + NADP+ <=> Folate + NADPH + H+ (R02236, EC 1.5.1.3). Catalysed by dihydrofolate reductase: folA.
* AMP <=> Adenine. AMP + H2O <=> Adenine + D-Ribose 5-phosphate (R00182, EC 3.2.2.4). Catalysed by AMP nucleosidase: CCA_00874.
* Adenosine <=> Adenine. Adenosine + Orthophosphate <=> Adenine + alpha-D-Ribose 1-phosphate (R01561, EC 2.4.2.1). Catalysed by purine-nucleoside/S-methyl-5'-thioadenosine phosphorylase / adenosine deaminase: CCA_00422.
* dATP <=> dADP. dATP + Pyruvate <=> dADP + Phosphoenolpyruvate (R01138, EC 2.7.1.40). Catalysed by pyruvate kinase: pyk.
* dADP <=> dAMP. ATP + dAMP <=> ADP + dADP (R01547, EC 2.7.4.3). Catalysed by adenylate kinase: adk.
* dAMP <=> Deoxyadenosine. dAMP + H2O <=> Deoxyadenosine + Orthophosphate (R02088, EC 3.1.3.5). Catalysed by 5'/3'-nucleotidase: CCA_00519, CCA_00520.
* Dimethylallyl diphosphate <=> tRNA containing 6-isopentenyladenosine. Dimethylallyl diphosphate + tRNA adenine <=> Diphosphate + tRNA containing 6-isopentenyladenosine (R01122, EC 2.5.1.75). Catalysed by tRNA dimethylallyltransferase: miaA (CCA_00858).
* 3-Methyl-2-oxobutanoic acid <=> L-Valine. L-Valine + H2O + NAD+ <=> 3-Methyl-2-oxobutanoic acid + Ammonia + NADH + H+ (R01434, EC 1.4.1.9). Catalysed by leucine dehydrogenase: CCA_00850.
* 3-Methyl-2-oxobutanoic acid <=> [Dihydrolipoyllysine-residue (2-methylpropanoyl)transferase] S-(2-methylpropanoyl)dihydrolipoyllysine. 3-Methyl-2-oxobutanoic acid + Enzyme N6-(lipoyl)lysine <=> [Dihydrolipoyllysine-residue (2-methylpropanoyl)transferase] S-(2-methylpropanoyl)dihydrolipoyllysine + CO2 (R01701, EC 1.2.4.4). Catalysed by 2-oxoisovalerate dehydrogenase E1 component: pdhA_pdhB.
* 2-Oxobutanoate <=> 2-(alpha-Hydroxypropyl)thiamine diphosphate. 2-Oxobutanoate + Thiamin diphosphate <=> 2-(alpha-Hydroxypropyl)thiamine diphosphate + CO2 (R10996, EC 1.2.4.4). Catalysed by 2-oxoisovalerate dehydrogenase E1 component: pdhA_pdhB.
* 2-(alpha-Hydroxypropyl)thiamine diphosphate <=> Enzyme N6-(S-propyldihydrolipoyl)lysine. 2-(alpha-Hydroxypropyl)thiamine diphosphate + Enzyme N6-(lipoyl)lysine <=> Enzyme N6-(S-propyldihydrolipoyl)lysine + Thiamin diphosphate (R10997, EC 1.2.4.4). Catalysed by 2-oxoisovalerate dehydrogenase E1 component: pdhA_pdhB.
* (S)-3-Methyl-2-oxopentanoic acid <=> L-Isoleucine. L-Isoleucine + NAD+ + H2O <=> (S)-3-Methyl-2-oxopentanoic acid + Ammonia + NADH + H+ (R02196, EC 1.4.1.9). Catalysed by leucine dehydrogenase: CCA_00850.
* (S)-3-Methyl-2-oxopentanoic acid <=> [Dihydrolipoyllysine-residue (2-methylpropanoyl)transferase] S-(2-methylbutanoyl)dihydrolipoyllysine. (S)-3-Methyl-2-oxopentanoic acid + Enzyme N6-(lipoyl)lysine <=> [Dihydrolipoyllysine-residue (2-methylpropanoyl)transferase] S-(2-methylbutanoyl)dihydrolipoyllysine + CO2 (R04225, EC 1.2.4.4). Catalysed by 2-oxoisovalerate dehydrogenase E1 component: pdhA_pdhB.
* D-Fructose 1-phosphate <=> Glycerone phosphate. D-Fructose 1-phosphate <=> Glycerone phosphate + D-Glyceraldehyde (R02568, EC 4.1.2.13). Catalysed by fructose-bisphosphate aldolase, class I: fbaB.
* CTP <=> CMP. CTP + H2O <=> CMP + Diphosphate (R00515, EC 3.6.1.-). Catalysed by nucleoside triphosphate pyrophosphatase: maf (CCA_00314).
* CMP <=> Cytidine. CMP + H2O <=> Cytidine + Orthophosphate (R00511, EC 3.1.3.5). Catalysed by 5'/3'-nucleotidase: CCA_00519, CCA_00520.
* CDP <=> CMP. ATP + CMP <=> ADP + CDP (R00512, EC 2.7.4.25). Catalysed by CMP/dCMP kinase: cmk (CCA_00174).
* dCTP <=> dUTP. dCTP + H2O <=> dUTP + Ammonia (R02325, EC 3.5.4.13). Catalysed by dCTP deaminase: dcd (CCA_00404).
* dUDP <=> dUMP. ATP + dUMP <=> ADP + dUDP (R02098, EC 2.7.4.9). Catalysed by dTMP kinase: tmk.
* L-Serine <=> 5,10-Methylenetetrahydromethanopterin. L-Serine + 5,6,7,8-Tetrahydromethanopterin <=> 5,10-Methylenetetrahydromethanopterin + Glycine + H2O (R09099, EC 2.1.2.1). Catalysed by glycine hydroxymethyltransferase: glyA.
* Uroporphyrinogen I <=> Coproporphyrinogen I. Uroporphyrinogen I <=> Coproporphyrinogen I + 4 CO2 (R04972, EC 4.1.1.37). Catalysed by uroporphyrinogen decarboxylase: hemE.
* UMP <=> UTP. UTP + H2O <=> UMP + Diphosphate (R00662, EC 3.6.1.-). Catalysed by nucleoside triphosphate pyrophosphatase: maf.
* UMP <=> Uridine. UMP + H2O <=> Uridine + Orthophosphate (R00963, EC 3.1.3.5). Catalysed by 5'/3'-nucleotidase: CCA_00519, CCA_00520.
* Thiamin diphosphate <=> Thiamin triphosphate. Thiamin diphosphate + ADP <=> Thiamin triphosphate + AMP (R11319, EC 2.7.4.3). Catalysed by adenylate kinase: adk.
* 2-Polyprenyl-6-methoxy-1,4-benzoquinone <=> 2-Polyprenyl-3-methyl-6-methoxy-1,4-benzoquinone. 2-Polyprenyl-6-methoxy-1,4-benzoquinone + S-Adenosyl-L-methionine <=> 2-Polyprenyl-3-methyl-6-methoxy-1,4-benzoquinone + S-Adenosyl-L-homocysteine (R08774). Catalysed by demethylmenaquinone methyltransferase / 2-methoxy-6-polyprenyl-1,4-benzoquinol methylase: CCA_00228.
* Links Ubiquinol and Ubiquinone. 2 Ubiquinol + Oxygen + 4 H+ <=> 2 Ubiquinone + 2 H2O + 4 H+ (R11325, EC 7.1.1.7). Catalysed by cytochrome bd ubiquinol oxidase subunit I: cydA (CCA_00670); cytochrome bd ubiquinol oxidase subunit II: cydB (CCA_00669).
* meso-2,6-Diaminoheptanedioate <=> UDP-N-acetylmuramoyl-L-alanyl-gamma-D-glutamyl-meso-2,6-diaminopimelate. ATP + UDP-N-acetylmuramoyl-L-alanyl-D-glutamate + meso-2,6-Diaminoheptanedioate <=> ADP + Orthophosphate + UDP-N-acetylmuramoyl-L-alanyl-gamma-D-glutamyl-meso-2,6-diaminopimelate (R02788, EC 6.3.2.13). Catalysed by UDP-N-acetylmuramoyl-L-alanyl-D-glutamate--2,6-diaminopimelate ligase: murE (CCA_00376).
* UDP-N-acetylmuramoyl-L-alanyl-gamma-D-glutamyl-meso-2,6-diaminopimelate <=> UDP-N-acetylmuramoyl-L-alanyl-D-glutamyl-6-carboxy-L-lysyl-D-alanyl-D-alanine. ATP + UDP-N-acetylmuramoyl-L-alanyl-gamma-D-glutamyl-meso-2,6-diaminopimelate + D-Alanyl-D-alanine <=> ADP + Orthophosphate + UDP-N-acetylmuramoyl-L-alanyl-D-glutamyl-6-carboxy-L-lysyl-D-alanyl-D-alanine (R04617, EC 6.3.2.10). Catalysed by UDP-N-acetylmuramoyl-tripeptide--D-alanyl-D-alanine ligase: murF (CCA_00869).
* UDP-N-acetylmuramoyl-L-alanyl-D-glutamyl-6-carboxy-L-lysyl-D-alanyl-D-alanine <=> Undecaprenyl-diphospho-N-acetylmuramoyl-L-alanyl-D-glutamyl-meso-2,6-diaminopimeloyl-D-alanyl-D-alanine. UDP-N-acetylmuramoyl-L-alanyl-D-glutamyl-6-carboxy-L-lysyl-D-alanyl-D-alanine + di-trans,poly-cis-Undecaprenyl phosphate <=> UMP + Undecaprenyl-diphospho-N-acetylmuramoyl-L-alanyl-D-glutamyl-meso-2,6-diaminopimeloyl-D-alanyl-D-alanine (R05630, EC 2.7.8.13). Catalysed by phospho-N-acetylmuramoyl-pentapeptide-transferase: mraY (CCA_00868).
* Undecaprenyl-diphospho-N-acetylmuramoyl-L-alanyl-D-glutamyl-meso-2,6-diaminopimeloyl-D-alanyl-D-alanine <=> Undecaprenyl-diphospho-N-acetylmuramoyl-(N-acetylglucosamine)-L-alanyl-D-glutamyl-meso-2,6-diaminopimeloyl-D-alanyl-D-alanine. Undecaprenyl-diphospho-N-acetylmuramoyl-L-alanyl-D-glutamyl-meso-2,6-diaminopimeloyl-D-alanyl-D-alanine + UDP-N-acetyl-alpha-D-glucosamine <=> Undecaprenyl-diphospho-N-acetylmuramoyl-(N-acetylglucosamine)-L-alanyl-D-glutamyl-meso-2,6-diaminopimeloyl-D-alanyl-D-alanine + UDP (R05032, EC 2.4.1.227). Catalysed by UDP-N-acetylglucosamine--N-acetylmuramyl-(pentapeptide) pyrophosphoryl-undecaprenol N-acetylglucosamine transferase: murG (CCA_00864).
* L-Formylkynurenine <=> Formylanthranilate. L-Formylkynurenine + H2O <=> Formylanthranilate + L-Alanine (R03936, EC 3.7.1.3). Catalysed by kynureninase: kynU.
* Anthranilate <=> L-Kynurenine. L-Kynurenine + H2O <=> Anthranilate + L-Alanine (R00987, EC 3.7.1.3). Catalysed by kynureninase: kynU.
* Nicotinate D-ribonucleotide <=> Nicotinate D-ribonucleoside. Nicotinate D-ribonucleotide + H2O <=> Nicotinate D-ribonucleoside + Orthophosphate (R03346, EC 3.1.3.5). Catalysed by 5'/3'-nucleotidase: CCA_00519, CCA_00520.
* dGDP <=> dGTP. dGTP + Pyruvate <=> dGDP + Phosphoenolpyruvate (R01858, EC 2.7.1.40). Catalysed by pyruvate kinase: pyk.
* dGDP <=> dGMP. ATP + dGMP <=> ADP + dGDP (R02090, EC 2.7.4.8). Catalysed by guanylate kinase: gmk.
* dCDP <=> dCMP. ATP + dCMP <=> ADP + dCDP (R01665, EC 2.7.4.25). Catalysed by CMP/dCMP kinase: cmk.
* 4-Methyl-2-oxopentanoate <=> L-Leucine. L-Leucine + H2O + NAD+ <=> 4-Methyl-2-oxopentanoate + Ammonia + NADH + H+ (R01088, EC 1.4.1.9). Catalysed by leucine dehydrogenase: CCA_00850.
* Links Enzyme N6-(lipoyl)lysine + 4-Methyl-2-oxopentanoate and [Dihydrolipoyllysine-residue (2-methylpropanoyl)transferase] S-(3-methylbutanoyl)dihydrolipoyllysine. 4-Methyl-2-oxopentanoate + Enzyme N6-(lipoyl)lysine <=> [Dihydrolipoyllysine-residue (2-methylpropanoyl)transferase] S-(3-methylbutanoyl)dihydrolipoyllysine + CO2 (R01702, EC 1.2.4.4). Catalysed by 2-oxoisovalerate dehydrogenase E1 component: pdhA_pdhB.
* Indole <=> L-Tryptophan. L-Serine + Indole <=> L-Tryptophan + H2O (R00674, EC 4.2.1.20). Catalysed by tryptophan synthase alpha chain: trpA; tryptophan synthase beta chain: trpB-1, trpB-2.
* dTTP <=> dTMP. dTTP + H2O <=> dTMP + Diphosphate (R11323, EC 3.6.1.-). Catalysed by nucleoside triphosphate pyrophosphatase: maf.
* Thymidine <=> dTMP. dTMP + H2O <=> Thymidine + Orthophosphate (R01569, EC 3.1.3.5). Catalysed by 5'/3'-nucleotidase: CCA_00519, CCA_00520.
* Biotin <=> Biotinyl-5'-AMP. ATP + Biotin <=> Diphosphate + Biotinyl-5'-AMP (R01074, EC 6.3.4.15). Catalysed by BirA family transcriptional regulator, biotin operon repressor / biotin---[acetyl-CoA-carboxylase] ligase: CCA_00901.
* Biotinyl-5'-AMP <=> Holo-[carboxylase]. Biotinyl-5'-AMP + Apo-[carboxylase] <=> AMP + Holo-[carboxylase] (R05145, EC 6.3.4.15). Catalysed by BirA family transcriptional regulator, biotin operon repressor / biotin---[acetyl-CoA-carboxylase] ligase: CCA_00901.
* Maltose <=> D-Glucose. Amylose + n D-Glucose <=> n Maltose (R05196, EC 2.4.1.25). Catalysed by 4-alpha-glucanotransferase: malQ.
* Tetrahydrobiopterin <=> 7,8-Dihydrobiopterin. Tetrahydrobiopterin + NADP+ <=> 7,8-Dihydrobiopterin + NADPH + H+ (R11765, EC 1.5.1.3). Catalysed by dihydrofolate reductase: folA.
* Reduced FMN <=> Prenylated FMNH2. Dimethylallyl phosphate + Reduced FMN <=> Prenylated FMNH2 + Orthophosphate (R11225, EC 2.5.1.129). Catalysed by flavin prenyltransferase: CCA_00517.
* D-Tagatose 6-phosphate <=> D-Tagatose 1,6-bisphosphate. D-Tagatose 6-phosphate + ATP <=> D-Tagatose 1,6-bisphosphate + ADP (R03236, EC 2.7.1.11). Catalysed by 6-phosphofructokinase 1: CCA_00608.
* D-Tagatose 6-phosphate <=> D-Tagatose 1,6-bisphosphate. CTP + D-Tagatose 6-phosphate <=> CDP + D-Tagatose 1,6-bisphosphate (R03237, EC 2.7.1.11). Catalysed by 6-phosphofructokinase 1: CCA_00608.
* D-Tagatose 6-phosphate <=> D-Tagatose 1,6-bisphosphate. UTP + D-Tagatose 6-phosphate <=> UDP + D-Tagatose 1,6-bisphosphate (R03238, EC 2.7.1.11). Catalysed by 6-phosphofructokinase 1: CCA_00608.
* D-Tagatose 6-phosphate <=> D-Tagatose 1,6-bisphosphate. ITP + D-Tagatose 6-phosphate <=> IDP + D-Tagatose 1,6-bisphosphate (R03239, EC 2.7.1.11). Catalysed by 6-phosphofructokinase 1: CCA_00608.
* 3'-Phosphoadenylyl sulfate <=> Adenylyl sulfate. 3'-Phosphoadenylyl sulfate + H2O <=> Adenylyl sulfate + Orthophosphate (R00508, EC 3.1.3.7). Catalysed by 3'(2'), 5'-bisphosphate nucleotidase: CCA_00849.
* sn-Glycerol 3-phosphate <=> Glycerone phosphate. sn-Glycerol 3-phosphate + NAD+ <=> Glycerone phosphate + NADH + H+ (R00842, EC 1.1.1.94). Catalysed by glycerol-3-phosphate dehydrogenase (NAD(P)+): gpdA (CCA_00912).
* sn-Glycerol 3-phosphate <=> Glycerone phosphate. sn-Glycerol 3-phosphate + NADP+ <=> Glycerone phosphate + NADPH + H+ (R00844, EC 1.1.1.94). Catalysed by glycerol-3-phosphate dehydrogenase (NAD(P)+): gpdA.
* CDP-diacylglycerol <=> Phosphatidylglycerophosphate. CDP-diacylglycerol + sn-Glycerol 3-phosphate <=> CMP + Phosphatidylglycerophosphate (R01801, EC 2.7.8.5). Catalysed by CDP-diacylglycerol---glycerol-3-phosphate 3-phosphatidyltransferase: CCA_00125, pgsA (CCA_00822).
* D-Glucose 6-phosphate <=> D-Fructose 6-phosphate (R00771, EC 5.3.1.9). Catalysed by glucose-6-phosphate isomerase: pgi.
* Cys-Gly <=> Glycine + L-Cysteine. Cys-Gly + H2O <=> L-Cysteine + Glycine (R00899, EC 3.4.11.1). Catalysed by leucyl aminopeptidase: pepA (CCA_00411).
* R-S-Cysteinylglycine <=> S-Substituted L-cysteine. R-S-Cysteinylglycine + H2O <=> S-Substituted L-cysteine + Glycine (R04951, EC 3.4.11.1). Catalysed by leucyl aminopeptidase: pepA.
* ITP <=> IMP. ITP + H2O <=> IMP + Diphosphate (R00720, EC 3.6.1.66). Catalysed by XTP/dITP diphosphohydrolase: CCA_00982.
* ITP <=> IDP. ATP + IDP <=> ADP + ITP (R00722, EC 2.7.4.6). Catalysed by nucleoside-diphosphate kinase: ndk.
* Acyl-[acyl-carrier protein] <=> trans-2,3-Dehydroacyl-[acyl-carrier protein]. Acyl-[acyl-carrier protein] + NADP+ <=> trans-2,3-Dehydroacyl-[acyl-carrier protein] + NADPH + H+ (R01404, EC 1.3.1.10). Catalysed by enoyl-[acyl-carrier protein] reductase I: fabI.
* Deoxycytidine <=> dCMP. dCMP + H2O <=> Deoxycytidine + Orthophosphate (R01664, EC 3.1.3.5). Catalysed by 5'/3'-nucleotidase: CCA_00519, CCA_00520.
* Nicotinamide-beta-riboside <=> Nicotinamide D-ribonucleotide. Nicotinamide D-ribonucleotide + H2O <=> Nicotinamide-beta-riboside + Orthophosphate (R02323, EC 3.1.3.5). Catalysed by 5'/3'-nucleotidase: CCA_00519, CCA_00520.
* Deoxyuridine <=> dUMP. dUMP + H2O <=> Deoxyuridine + Orthophosphate (R02102, EC 3.1.3.5). Catalysed by 5'/3'-nucleotidase: CCA_00519, CCA_00520.
* beta-D-Fructose 6-phosphate <=> alpha-D-Glucose 6-phosphate. alpha-D-Glucose 6-phosphate <=> beta-D-Fructose 6-phosphate (R02740, EC 5.3.1.9). Catalysed by glucose-6-phosphate isomerase: pgi.
* 3-Oxoacyl-[acyl-carrier protein] <=> (3R)-3-Hydroxyacyl-[acyl-carrier protein]. (3R)-3-Hydroxyacyl-[acyl-carrier protein] + NADP+ <=> 3-Oxoacyl-[acyl-carrier protein] + NADPH + H+ (R02767, EC 1.1.1.100). Catalysed by 3-oxoacyl-[acyl-carrier protein] reductase: fabG, CCA_00719.
* (3R)-3-Hydroxyacyl-[acyl-carrier protein] <=> trans-2,3-Dehydroacyl-[acyl-carrier protein]. (3R)-3-Hydroxyacyl-[acyl-carrier protein] <=> trans-2,3-Dehydroacyl-[acyl-carrier protein] + H2O (R10208, EC 4.2.1.59). Catalysed by 3-hydroxyacyl-[acyl-carrier-protein] dehydratase: fabZ.
* UDP-N-acetylmuramoyl-L-alanine <=> UDP-N-acetylmuramoyl-L-alanyl-D-glutamate. ATP + UDP-N-acetylmuramoyl-L-alanine + D-Glutamate <=> ADP + Orthophosphate + UDP-N-acetylmuramoyl-L-alanyl-D-glutamate (R02783, EC 6.3.2.9). Catalysed by UDP-N-acetylmuramoylalanine--D-glutamate ligase: murD (CCA_00867).
* UDP-N-acetylmuramoyl-L-alanyl-gamma-D-glutamyl-L-lysine <=> UDPMurNAc(oyl-L-Ala-D-gamma-Glu-L-Lys-D-Ala-D-Ala). ATP + UDP-N-acetylmuramoyl-L-alanyl-gamma-D-glutamyl-L-lysine + D-Alanyl-D-alanine <=> ADP + Orthophosphate + UDPMurNAc(oyl-L-Ala-D-gamma-Glu-L-Lys-D-Ala-D-Ala) (R04573, EC 6.3.2.10). Catalysed by UDP-N-acetylmuramoyl-tripeptide--D-alanyl-D-alanine ligase: murF.
* UDPMurNAc(oyl-L-Ala-D-gamma-Glu-L-Lys-D-Ala-D-Ala) <=> MurAc(oyl-L-Ala-D-gamma-Glu-L-Lys-D-Ala-D-Ala)-diphospho-undecaprenol. UDPMurNAc(oyl-L-Ala-D-gamma-Glu-L-Lys-D-Ala-D-Ala) + di-trans,poly-cis-Undecaprenyl phosphate <=> UMP + MurAc(oyl-L-Ala-D-gamma-Glu-L-Lys-D-Ala-D-Ala)-diphospho-undecaprenol (R05629, EC 2.7.8.13). Catalysed by phospho-N-acetylmuramoyl-pentapeptide-transferase: mraY.
* MurAc(oyl-L-Ala-D-gamma-Glu-L-Lys-D-Ala-D-Ala)-diphospho-undecaprenol <=> Undecaprenyl-diphospho-N-acetylmuramoyl-(N-acetylglucosamine)-L-alanyl-gamma-D-glutamyl-L-lysyl-D-alanyl-D-alanine. MurAc(oyl-L-Ala-D-gamma-Glu-L-Lys-D-Ala-D-Ala)-diphospho-undecaprenol + UDP-N-acetyl-alpha-D-glucosamine <=> Undecaprenyl-diphospho-N-acetylmuramoyl-(N-acetylglucosamine)-L-alanyl-gamma-D-glutamyl-L-lysyl-D-alanyl-D-alanine + UDP (R05662, EC 2.4.1.227). Catalysed by UDP-N-acetylglucosamine--N-acetylmuramyl-(pentapeptide) pyrophosphoryl-undecaprenol N-acetylglucosamine transferase: murG.
* XTP <=> Xanthosine 5'-phosphate. XTP + H2O <=> Xanthosine 5'-phosphate + Diphosphate (R02720, EC 3.6.1.66). Catalysed by XTP/dITP diphosphohydrolase: CCA_00982.
* UDP-N-acetylmuramoyl-L-alanine <=> UDP-N-acetylmuramate. ATP + UDP-N-acetylmuramate + L-Alanine <=> ADP + Orthophosphate + UDP-N-acetylmuramoyl-L-alanine (R03193, EC 6.3.2.8). Catalysed by UDP-N-acetylmuramate--alanine ligase: murC_ddlA.
* 3'-AMP <=> Adenosine. 3'-AMP + H2O <=> Adenosine + Orthophosphate (R01562, EC 3.1.3.6). Catalysed by 5'/3'-nucleotidase: CCA_00519, CCA_00520.
* 3'-UMP <=> Uridine. 3'-UMP + H2O <=> Uridine + Orthophosphate (R01877, EC 3.1.3.6). Catalysed by 5'/3'-nucleotidase: CCA_00519, CCA_00520.
* L-Selenocysteine <=> L-Alanine + Hydrogen selenide. L-Selenocysteine + Reduced acceptor <=> Hydrogen selenide + L-Alanine + Acceptor (R03599, EC 4.4.1.16). Catalysed by cysteine desulfurase / selenocysteine lyase: b1680 (CCA_00053).
* Glutaminyl-tRNA <=> L-Glutamyl-tRNA(Gln). Glutaminyl-tRNA + L-Glutamate + Orthophosphate + ADP <=> L-Glutamyl-tRNA(Gln) + L-Glutamine + ATP + H2O (R03905, EC 6.3.5.7). Catalysed by aspartyl-tRNA(Asn)/glutamyl-tRNA(Gln) amidotransferase subunit B: gatB (CCA_00289); aspartyl-tRNA(Asn)/glutamyl-tRNA(Gln) amidotransferase subunit C: gatC (CCA_00287).
* 3'-CMP <=> Cytidine. 3'-CMP + H2O <=> Cytidine + Orthophosphate (R02370, EC 3.1.3.6). Catalysed by 5'/3'-nucleotidase: CCA_00519, CCA_00520.
* L-Selenomethionine <=> Selenomethionyl-tRNA(Met). ATP + L-Selenomethionine + tRNA(Met) <=> AMP + Diphosphate + Selenomethionyl-tRNA(Met) (R04773, EC 6.1.1.10). Catalysed by methionyl-tRNA synthetase: metG (CCA_00651).
* Guanosine 3'-phosphate <=> Guanosine. Guanosine 3'-phosphate + H2O <=> Guanosine + Orthophosphate (R02148, EC 3.1.3.6). Catalysed by 5'/3'-nucleotidase: CCA_00519, CCA_00520.
* (R)-Lipoate <=> Lipoyl-AMP. ATP + (R)-Lipoate <=> Diphosphate + Lipoyl-AMP (R07770, EC 6.3.1.20). Catalysed by lipoate---protein ligase: CCA_00122, CCA_00356.
* (R)-Lipoate <=> Enzyme N6-(lipoyl)lysine. ATP + (R)-Lipoate + [Lipoyl-carrier protein]-L-lysine <=> Protein N6-(lipoyl)lysine + AMP + Diphosphate (R11143, EC 6.3.1.20). Catalysed by lipoate---protein ligase: CCA_00122, CCA_00356.
* H. pylori KDO2-lipid IVA <=> Stearoyl-KDO2-lipid IVA. Octadecanoyl-[acyl-carrier protein] + H. pylori KDO2-lipid IVA <=> Stearoyl-KDO2-lipid IVA + Acyl-carrier protein (R12193, EC 2.3.1.-). Catalysed by Kdo2-lipid IVA lauroyltransferase/acyltransferase: CCA_00673.
* Acyl-[acyl-carrier protein] <=> Acyl phosphate. Acyl-[acyl-carrier protein] + Orthophosphate <=> Acyl phosphate + Acyl-carrier protein (R12240, EC 2.3.1.274). Catalysed by phosphate acyltransferase: plsX (CCA_00807).
* (R)-Lipoate <=> Lipoylprotein. ATP + (R)-Lipoate + Glycine cleavage system H <=> Lipoylprotein + AMP + Diphosphate (R12433, EC 6.3.1.20). Catalysed by lipoate---protein ligase: CCA_00122, CCA_00356.
* Dihydrolipoate <=> Dihydrolipoyl-AMP. ATP + Dihydrolipoate <=> Dihydrolipoyl-AMP + Diphosphate (R12434). Catalysed by lipoate---protein ligase: CCA_00122, CCA_00356.
* Acyl-[acyl-carrier protein] + Malonyl-[acyl-carrier protein] <=> 3-Oxoacyl-[acyl-carrier protein] + CO2 + Acyl-carrier protein (R02768, EC 2.3.1.179). Catalysed by 3-oxoacyl-[acyl-carrier-protein] synthase II: fabF.

Other genes on the map:
* atpA (CCA_00684): ATP synthase, subunit A [K02117; EC 7.1.2.2, 7.2.2.1]
* atpB (CCA_00683): ATP synthase, subunit B [K02118]
* CCA_00682: V-type ATPase, subunit D [K02120]
* CCA_00686: ATP synthase, subunit E, putative [K02121]
* atpI (CCA_00681): V-type sodium ATP synthase, subunit I [K02123]
* atpK (CCA_00680): ATP synthase, subunit K [K02124]
* pbp3 (CCA_00374): penicillin-binding protein [K03587; EC 3.4.16.4]
* CCA_00067: D-alanyl-D-alanine carboxypeptidase [K07258; EC 3.4.16.4]

Modules complete in this genome:
* Shikimate pathway, phosphoenolpyruvate + erythrose-4P => chorismate (M00022)
* Guanine ribonucleotide biosynthesis, IMP => GDP,GTP (M00050)
* Pyrimidine ribonucleotide biosynthesis, UMP => UDP/UTP,CDP/CTP (M00052)
* Deoxyribonucleotide biosynthesis, ADP/GDP/CDP/UDP => dATP/dGTP/dCTP/dUTP (M00053)
* Citrate cycle, second carbon oxidation, 2-oxoglutarate => oxaloacetate (M00011)
* Glycolysis, core module involving three-carbon compounds (M00002)
* Pentose phosphate pathway (Pentose phosphate cycle) (M00004)
* PRPP biosynthesis, ribose-5P => PRPP (M00005)
* Pentose phosphate pathway, oxidative phase, glucose-6P => ribulose-5P (M00006)
* Pentose phosphate pathway, non-oxidative phase, fructose-6P => ribose-5P (M00007)
* Heme biosynthesis, plants and bacteria, glutamate => heme (M00121)
* Fatty acid biosynthesis, initiation (M00082)
* Fatty acid biosynthesis, elongation (M00083)
* Pyruvate oxidation, pyruvate => acetyl-CoA (M00307)
* Phosphatidylethanolamine (PE) biosynthesis, PA => PS => PE (M00093)
* Tetrahydrofolate biosynthesis, mediated by ribA and trpF, GTP => THF (M00840)
* Glycogen biosynthesis, glucose-1P => glycogen/starch (M00854)
* UDP-GlcNAc biosynthesis, prokaryotes, Fru-6P => UDP-GlcNAc (M00909)

Related pathways:
* Glycolysis / Gluconeogenesis; Citrate cycle (TCA cycle); Pentose phosphate pathway; Fructose and mannose metabolism; Fatty acid biosynthesis; Ubiquinone and other terpenoid-quinone biosynthesis; Oxidative phosphorylation; Purine metabolism; Pyrimidine metabolism; Alanine, aspartate and glutamate metabolism; Glycine, serine and threonine metabolism; Monobactam biosynthesis; Cysteine and methionine metabolism; Valine, leucine and isoleucine degradation; Valine, leucine and isoleucine biosynthesis; Lysine biosynthesis; Lysine degradation; Arginine and proline metabolism; Tryptophan metabolism; Phenylalanine, tyrosine and tryptophan biosynthesis; Selenocompound metabolism; D-Amino acid metabolism; Glutathione metabolism; Starch and sucrose metabolism; Amino sugar and nucleotide sugar metabolism; Lipopolysaccharide biosynthesis; O-Antigen nucleotide sugar biosynthesis; Peptidoglycan biosynthesis; Glycerolipid metabolism; Glycerophospholipid metabolism; Pyruvate metabolism; Glyoxylate and dicarboxylate metabolism; Propanoate metabolism; One carbon pool by folate; Methane metabolism; Carbon fixation by Calvin cycle; Other carbon fixation pathways; Thiamine metabolism; Riboflavin metabolism; Nicotinate and nicotinamide metabolism; Pantothenate and CoA biosynthesis; Biotin metabolism; Lipoic acid metabolism; Folate biosynthesis; Porphyrin metabolism; Terpenoid backbone biosynthesis; Sulfur metabolism
